One subsystem of 315405.105 (emmamglass/ProbioticsAndWomensHealth), a genome-scale metabolic model of Streptococcus gallolyticus: 19 reactions and 33 genes.
The model file names no subsystems; reactions are grouped by the subsystem or pathway that their identifiers have in BiGG, VMH, KEGG or MetaCyc, so a group may be only a fragment of its pathway.
Identifiers like lri:NCTC12151_00836 are KEGG genes, often of other species, which seem to stand in for this genome's matching genes.

1. L-Arogenate hydro-lyase (decarboxylating), EC 4.2.1.51, 4.2.1.91
   Pretyrosine + H+ -> L-Phenylalanine + H2O + CO2  (cytosol)
   Genes: lri:NCTC12151_00836 or ipo:Ilyop_1568 or mpri:MP3633_1170 or fha:CDV26_08195 or alq:C7Y71_000395 or ncb:C0V82_24565 or bbay:A4V04_08065 or ful:C4N20_13790 or sgg:SGGBAA2069_c14590 or smal:SMALA_6043 or fva:FV113G1_16900 or pci:PCH70_10990

2. ATP:shikimate 3-phosphotransferase, EC 2.7.1.71
   Shikimate + ATP <-> ADP + H+ + 3-phosphoshikimate  (cytosol)
   Genes: sgg:SGGBAA2069_c14600

3. 3-Phosphoshikimate 1-Carboxyvinyltransferase, EC 2.5.1.19
   Phosphoenolpyruvate + 3-phosphoshikimate -> 5-O--1-Carboxyvinyl-3-phosphoshikimate + Phosphate  (cytosol)
   Genes: sga:GALLO_1433

4. Chorismate Synthase, EC 4.2.3.5
   5-O--1-Carboxyvinyl-3-phosphoshikimate -> Phosphate + Chorismate  (cytosol)
   Genes: sga:GALLO_1353

5. Chorismate Mutase, EC 5.4.99.5
   Chorismate -> Prephenate  (cytosol)
   Genes: sga:GALLO_1481

6. Prephenate Dehydratase, EC 4.2.1.51, 4.2.1.91
   H+ + Prephenate -> Phenylpyruvate + H2O + CO2  (cytosol)
   Genes: lri:NCTC12151_00836 or ipo:Ilyop_1568 or mpri:MP3633_1170 or fha:CDV26_08195 or alq:C7Y71_000395 or ncb:C0V82_24565 or bbay:A4V04_08065 or ful:C4N20_13790 or sgg:SGGBAA2069_c14590 or smal:SMALA_6043 or fva:FV113G1_16900 or pci:PCH70_10990

7. L-arogenate:2-oxoglutarate aminotransferase, EC 2.6.1.57, 2.6.1.78
   Oxaloacetate + Pretyrosine <-> L-Aspartate + Prephenate  (cytosol)
   Genes: mdv:C5Q96_00430

8. Prephenate Dehydrogenase, EC 1.3.1.12
   NAD + Prephenate -> NADH + CO2 + p-hydroxyphenylpyruvate  (cytosol)
   Genes: sga:GALLO_1352

9. ANS, EC 4.1.3.27
   L-Glutamine + Chorismate -> Pyruvate + L-Glutamate + H+ + Anthranilate  (cytosol)
   Genes: sgt:SGGB_0550 or sga:GALLO_0584

10. ANPRT, EC 2.4.2.18
   Anthranilate + PRPP -> PPi + H+ + N-5-phosphoribosyl-anthranilate  (cytosol)
   Genes: daa:AKL17_1428 or sga:GALLO_0585

11. Pra Isomerase, EC 5.3.1.24
   N-5-phosphoribosyl-anthranilate <-> 1-(2-carboxyphenylamino)-1-deoxyribulose 5-phosphate  (cytosol)
   Genes: sgt:SGGB_0554

12. 1-(2-Carboxyphenylamino)-1-deoxy-D-ribulose-5-phosphate, EC 4.1.1.48
   H+ + 1-(2-carboxyphenylamino)-1-deoxyribulose 5-phosphate -> H2O + CO2 + Indoleglycerol phosphate  (cytosol)
   Genes: sgg:SGGBAA2069_c05210

13. (1S,2R)-1-C-(Indol-3-Yl)Glycerol 3-Phosphate D-Glyceraldehyde-3-Phosphate-Lyase, EC 4.1.2.8, 4.2.1.20
   Indoleglycerol phosphate <-> indol + Glyceraldehyde3-phosphate  (cytosol)
   Genes: sgg:SGGBAA2069_c05230 or sgg:SGGBAA2069_c05240

14. L-Serine hydro-lyase (adding indoleglycerol-phosphate), EC 4.2.1.122, 4.2.1.20
   L-Serine + indol -> L-Tryptophan + H2O  (cytosol)
   Genes: sgg:SGGBAA2069_c05230 or sgg:SGGBAA2069_c05240

15. Chorismate Pyruvate-Lyase (Amino-Accepting; Anthranilate-Forming), EC 4.1.3.27
   NH3 + Chorismate -> H2O + Pyruvate + H+ + Anthranilate  (cytosol)
   Genes: sgt:SGGB_0550 or sga:GALLO_0584

16. Dahpsyn-Rxn.N, EC 2.5.1.54, 4.1.2.15
   H2O + Phosphoenolpyruvate + D-Erythrose4-phosphate -> DAHP + Phosphate  (cytosol)
   Genes: sga:GALLO_1888 or sga:GALLO_1889

17. 3-Dehydroquinate-Synthase-Rxn.D, EC 4.2.3.4
   DAHP -> Phosphate + 5-Dehydroquinate  (cytosol)
   Genes: sga:GALLO_1354

18. 3-DEHYDROQUINATE-DEHYDRATASE-RXN, EC 4.2.1.10
   5-Dehydroquinate <-> 3-Dehydroshikimate + H2O  (cytosol)
   Genes: sga:GALLO_1356 or puv:PUV_21100

19. Shikimate 5-Dehydrogenase, EC 1.1.1.25, 1.1.1.282
   NADP + Shikimate <-> NADPH + H+ + 3-Dehydroshikimate  (cytosol)
   Genes: puv:PUV_21100 or sga:GALLO_1355 or cap:CLDAP_13020

Subsystem: Phenylalanine, tyrosine and tryptophan biosynthesis